Alanine, aspartate and glutamate metabolism in Clostridioides difficile
Subsystem of 1496.6008 (emmamglass/ProbioticsAndWomensHealth), a genome-scale metabolic model of Clostridioides difficile. It holds 21 reactions and 40 genes.
The model file names no subsystems; reactions are grouped by the subsystem or pathway that their identifiers have in BiGG, VMH, KEGG or MetaCyc, so a group may be only a fragment of its pathway.
Identifiers like pdc:CDIF630_03000 are KEGG genes, often of other species, which seem to stand in for this genome's matching genes.

1. 2-Oxosuccinamate amidohydrolase (rxn24177_c), EC 3.5.1.-, 3.5.1.3
   2-Oxosuccinamate + H2O <-> Oxaloacetate + NH3  (cytosol)
   Genes: pdc:CDIF630_03000 or pdc:CDIF630_00615

2. 2-oxoglutarate-glutamate aminotransferase (rxn30355_c), EC 2.6.1.1
   2-Oxoglutarate + L-Aspartate <-> L-Glutamate + Oxaloacetate  (cytosol)
   Genes: cdf:CD630_01070 or cdf:CD630_13390 or pdc:CDIF630_03092

3. Glucosamine--Fructose-6-Phosphate Aminotransferase (Isomerizing) (rxn32371_c), EC 2.6.1.16
   D-fructose-6-phosphate + L-Glutamine <-> D-Glucosamine phosphate + L-Glutamate  (cytosol)
   Genes: mas:Mahau_0167 or bprl:CL2_10100 or cdf:CD630_01200

4. Glutamate Dehydrogenase 2 (rxn27887_c), EC 1.4.1.3, 1.4.1.4
   H2O + NADP + L-Glutamate <-> NADPH + NH3 + 2-Oxoglutarate + H+  (cytosol)
   Genes: mbj:KQ51_01037 or phx:KGNDJEFE_01414 or rev:HUE57_11660 or cdf:CD630_15370

5. 2-Oxoglutaramate amidohydrolase (rxn31885_c), EC 3.5.1.-, 3.5.1.111, 3.5.1.3
   2-Oxoglutaramate + H2O <-> NH3 + 2-Oxoglutarate  (cytosol)
   Genes: pdc:CDIF630_03000 or pdc:CDIF630_00615

6. Gaba Transaminase (rxn27867_c), EC 2.6.1.19
   2-Oxoglutarate + GABA <-> L-Glutamate + 4-Oxobutanoate  (cytosol)
   Genes: cdf:CD630_21580

7. Glutamate-Ammonia Ligase (rxn19836_c), EC 6.3.1.2
   ATP + NH3 + L-Glutamate -> ADP + Phosphate + L-Glutamine + H+  (cytosol)
   Genes: cdf:CD630_13430

8. AS (rxn38046_c), EC 6.3.5.4
   L-Aspartate + L-Glutamine + H2O + ATP -> PPi + AMP + L-Glutamate + L-Asparagine + 2 H+  (cytosol)
   Genes: cdc:CD196_0376 or cdf:CD630_16320

9. GOGAT (rxn27889_c), EC 1.4.1.13
   NADP + 2 L-Glutamate <-> NADPH + 2-Oxoglutarate + L-Glutamine + H+  (cytosol)
   Genes: phx:KGNDJEFE_01414 or rev:HUE57_11660 or cdf:CD630_15370

10. L-Glutamate:NAD+ oxidoreductase (deaminating) (rxn19827_c), EC 1.4.1.2, 1.4.1.3, 1.4.1.4
   H2O + NAD + L-Glutamate <-> NADH + NH3 + 2-Oxoglutarate + H+  (cytosol)
   Genes: cdf:CD630_01790

11. GLUN (rxn30680_c), EC 3.5.1.2, 3.5.1.38, 6.3.5.4
   H2O + L-Glutamine -> NH3 + L-Glutamate  (cytosol)
   Genes: cdf:CD630_35880 or cdf:CD630_35890 or cdf:CD630_35900 or haxi:HAALTHF_04080n or cdf:CD630_05580 or ctc:CTC_01706 or hht:F506_08165 or cdf:CD630_35910

12. ASNN (rxn30618_c), EC 3.5.1.1, 3.5.1.38
   H2O + L-Asparagine -> NH3 + L-Aspartate  (cytosol)
   Genes: lec:LGMK_02530 or hht:F506_08165 or oan:Oant_0630 or cdf:CD630_25160

13. L-Aspartate ammonia-lyase (rxn00347_c), EC 3.5.1.38, 4.3.1.1
   L-Aspartate <-> Fumarate + NH3  (cytosol)
   Genes: slr:L21SP2_1966 or caby:Cabys_2095

14. 2-(Nomega-L-arginino)succinate arginine-lyase (fumarate-forming) (rxn27716_c), EC 4.3.2.1
   L-Argininosuccinate <-> L-Arginine + Fumarate  (cytosol)
   Genes: cdf:CD630_25000

15. Aspartate Racemase (rxn00348_c), EC 5.1.1.13
   L-Aspartate <-> D-Aspartate  (cytosol)
   Genes: cdf:CD630_20280 or cdf:CD630_22540

16. ARGSS (rxn27717_c), EC 6.3.4.5
   ATP + L-Aspartate + Citrulline -> PPi + AMP + 2 H+ + L-Argininosuccinate  (cytosol)
   Genes: cdf:CD630_17850

17. L-Aspartate:ammonia ligase (AMP-forming) (rxn00340_c), EC 6.3.1.1, 6.3.5.4
   ATP + NH3 + L-Aspartate -> PPi + AMP + 2 H+ + L-Asparagine  (cytosol)
   Genes: cdf:CD630_26950

18. L-Aspartate 4-Carboxy-Lyase (L-Alanine-Forming) (rxn00279_c), EC 4.1.1.12
   L-Aspartate + H+ -> CO2 + L-Alanine  (cytosol)
   Genes: cdf:CD630_25150

19. Alanine--Glyoxylate Aminotransferase (rxn32557_c), EC 2.6.1.44
   L-Alanine + Glyoxalate <-> Pyruvate + Glycine  (cytosol)
   Genes: cex:CSE_12940 or pcl:Pcal_1612

20. L-Alanine:NAD+ oxidoreductase (deaminating) (rxn00278_c), EC 1.4.1.1
   H2O + NAD + L-Alanine <-> NADH + NH3 + Pyruvate + H+  (cytosol)
   Genes: meq:MSWHS_0874

21. L-ASPARTATE-OXIDASE-RXN (rxn32053_c), EC 1.4.3.16, 1.4.3.2
   H2O + O2 + L-Aspartate -> NH3 + H2O2 + Oxaloacetate  (cytosol)
   Genes: cdf:CD630_23710

Genes: cdc:CD196_0376, cdf:CD630_16320, slr:L21SP2_1966, caby:Cabys_2095, mas:Mahau_0167, bprl:CL2_10100, cdf:CD630_01200, cdf:CD630_35880, cdf:CD630_35890, cdf:CD630_35900, haxi:HAALTHF_04080n, cdf:CD630_05580, ctc:CTC_01706, hht:F506_08165, cdf:CD630_35910, pdc:CDIF630_03000, pdc:CDIF630_00615, lec:LGMK_02530, oan:Oant_0630, cdf:CD630_25160, cdf:CD630_25000, mbj:KQ51_01037, phx:KGNDJEFE_01414, rev:HUE57_11660, cdf:CD630_15370, cdf:CD630_20280, cdf:CD630_22540, cdf:CD630_17850, cdf:CD630_01070, cdf:CD630_13390, pdc:CDIF630_03092, cdf:CD630_13430, cdf:CD630_21580, cex:CSE_12940, pcl:Pcal_1612, cdf:CD630_26950, meq:MSWHS_0874, cdf:CD630_25150, cdf:CD630_01790, cdf:CD630_23710